bin31_IDBA_re-assembly_contigs.fa_assembly.RAST.mdl (vicru93/Community-scale-metabolic-modelling-in-AD): Fructose and mannose metabolism
Organism: an organism or community that the file does not name
3 reactions and 10 genes.
The model file names no subsystems; reactions are grouped by the subsystem or pathway that their identifiers have in BiGG, VMH, KEGG or MetaCyc, so a group may be only a fragment of its pathway.

- ATP + D-fructose-1-phosphate → ADP + H+ + D-fructose-1,6-bisphosphate in the cytosol. ATP:D-fructose-1-phosphate 6-phosphotransferase (EC 2.7.1.56), encoded by bin31_IDBA_re-assembly_contigs.fa_assembly.RAST.CDS.232_mRNA and bin31_IDBA_re-assembly_contigs.fa_assembly.RAST.CDS.232.
- D-fructose-1-phosphate ⇌ Glycerone-phosphate + D-Glyceraldehyde in the cytosol. D-Fructose 1-phosphate D-glyceraldehyde-3-phosphate-lyase (EC 4.1.2.13), encoded by bin31_IDBA_re-assembly_contigs.fa_assembly.RAST.CDS.798 and bin31_IDBA_re-assembly_contigs.fa_assembly.RAST.CDS.798_mRNA.
- D-mannose-6-phosphate ⇌ D-Mannose1-phosphate in the cytosol. D-Mannose 6-phosphate 1,6-phosphomutase (EC 5.4.2.8), encoded by bin31_IDBA_re-assembly_contigs.fa_assembly.RAST.CDS.1872_mRNA and bin31_IDBA_re-assembly_contigs.fa_assembly.RAST.CDS.1446 and bin31_IDBA_re-assembly_contigs.fa_assembly.RAST.CDS.1446_mRNA and bin31_IDBA_re-assembly_contigs.fa_assembly.RAST.CDS.1872 and bin31_IDBA_re-assembly_contigs.fa_assembly.RAST.CDS.2171 and bin31_IDBA_re-assembly_contigs.fa_assembly.RAST.CDS.2171_mRNA.

Genes: bin31_IDBA_re-assembly_contigs.fa_assembly.RAST.CDS.232_mRNA, bin31_IDBA_re-assembly_contigs.fa_assembly.RAST.CDS.232, bin31_IDBA_re-assembly_contigs.fa_assembly.RAST.CDS.798, bin31_IDBA_re-assembly_contigs.fa_assembly.RAST.CDS.798_mRNA, bin31_IDBA_re-assembly_contigs.fa_assembly.RAST.CDS.1872_mRNA, bin31_IDBA_re-assembly_contigs.fa_assembly.RAST.CDS.1446, bin31_IDBA_re-assembly_contigs.fa_assembly.RAST.CDS.1446_mRNA, bin31_IDBA_re-assembly_contigs.fa_assembly.RAST.CDS.1872, bin31_IDBA_re-assembly_contigs.fa_assembly.RAST.CDS.2171, bin31_IDBA_re-assembly_contigs.fa_assembly.RAST.CDS.2171_mRNA